Fatty acid biosynthesis in Salmonella enterica subsp enterica serovar Newport str CVM 21538
Subsystem of AGORA2 Salmonella enterica subsp enterica serovar Newport str CVM 21538, a genome-scale metabolic model of Salmonella enterica subsp enterica serovar Newport str CVM 21538, version 2.01. It holds 3 reactions and 2 genes.

1. 3-Hydroxy-OPC4-CoA :NAD+ Oxidoreductase (HOPC4OR)
   3-Hydroxy-OPC4-CoA + NAD+ ⇌ 3-Oxo-OPC4-CoA + H+ + NADH  (cytosol)
   Genes: SEEN538_RS23685 or SEEN538_RS07285

2. 3-Hydroxy-OPC6-CoA:NAD+ Oxidoreductase (HOPC6OR)
   3-Hydroxy-OPC6-CoA + NAD+ ⇌ 3-Oxo-OPC6-CoA + H+ + NADH  (cytosol)
   Genes: SEEN538_RS23685 or SEEN538_RS07285

3. 3-Hydroxy-OPC8-CoA:NAD+ Oxidoreductase (HOPC8OR)
   3-Hydroxy-OPC8-CoA + NAD+ ⇌ 3-Oxo-OPC8-CoA + H+ + NADH  (cytosol)
   Genes: SEEN538_RS23685 or SEEN538_RS07285

Genes: SEEN538_RS23685, SEEN538_RS07285